One subsystem of GCF_020709285.1 (pascalaldo/bigg_models_data), a genome-scale metabolic model of an organism or community that the file does not name: 3 reactions and 2 genes.
The model file names no subsystems; reactions are grouped by the subsystem or pathway that their identifiers have in BiGG, VMH, KEGG or MetaCyc, so a group may be only a fragment of its pathway.

- DAMP + DATP ⇌ 2 DADP in the cytosol. Adenylate kinase (d form), encoded by CLOINNGCF_020709285_20630.
- ADPglucose + H2O → AMP + D-Glucose 1-phosphate + 2 H+ in the cytosol. ADPglucose diphosphatase (EC 3.6.1.13, 3.6.1.21, 3.6.1.9), no gene assigned.
- ATP + DIDP; 2'-deoxyinosine-5'-diphosphate(3-) ⇌ ADP + DITP(4-) in the cytosol. Nucleoside-diphosphate kinase (ATP dIDP) (EC 2.7.4.6), encoded by CLOINNGCF_020709285_06615.

Genes: CLOINNGCF_020709285_20630, CLOINNGCF_020709285_06615

Subsystem: Nucleotides